Pathway: Cyanoamino acid metabolism - Trichoderma reesei QM6a
KEGG pathway tre00460
Organism: Trichoderma reesei QM6a (Eukaryotes > Fungi > Ascomycetes > Sordariomycetes)
Genes are placed on KEGG's reference pathway by orthology. The organism may not use every step.
Class: Metabolism > Metabolism of other amino acids

## Reactions
* Formamide => Ammonia. Formamide + H2O <=> Formate + Ammonia (R00524, EC 3.5.1.49). Catalysed by formamidase: TRIREDRAFT_81511.
* alpha-Aminopropiononitrile => Alanine. alpha-Aminopropiononitrile + 2 H2O <=> Alanine + Ammonia (R03542, EC 3.5.5.1). Catalysed by nitrilase: TRIREDRAFT_64996, TRIREDRAFT_65106, TRIREDRAFT_82197.
* gamma-Amino-gamma-cyanobutanoate => Glutamate. gamma-Amino-gamma-cyanobutanoate + 2 H2O <=> Glutamate + Ammonia (R01887, EC 3.5.5.1). Catalysed by nitrilase: TRIREDRAFT_64996, TRIREDRAFT_65106, TRIREDRAFT_82197.
* L-Asparagine => L-Aspartate. L-Asparagine + H2O <=> L-Aspartate + Ammonia (R00485, EC 3.5.1.1). Catalysed by L-asparaginase: TRIREDRAFT_81454.
* 3-Cyano-L-alanine => gamma-Glutamyl-beta-cyanoalanine. 3-Cyano-L-alanine + L-Glutamate <=> gamma-Glutamyl-beta-cyanoalanine + H2O (R03970, EC 2.3.2.2). Catalysed by gamma-glutamyltranspeptidase / glutathione hydrolase: TRIREDRAFT_5337, TRIREDRAFT_5645, TRIREDRAFT_69811, TRIREDRAFT_80911.
* 3-Aminopropiononitrile => gamma-Glutamyl-beta-aminopropiononitrile. 3-Aminopropiononitrile + L-Glutamate <=> gamma-Glutamyl-beta-aminopropiononitrile + H2O (R03971, EC 2.3.2.2). Catalysed by gamma-glutamyltranspeptidase / glutathione hydrolase: TRIREDRAFT_5337, TRIREDRAFT_5645, TRIREDRAFT_69811, TRIREDRAFT_80911.
* Dhurrin => (S)-4-Hydroxymandelonitrile. Dhurrin + H2O <=> (S)-4-Hydroxymandelonitrile + beta-D-Glucose (R10035, EC 3.2.1.21). Catalysed by beta-glucosidase: TRIREDRAFT_104797, cel3b (TRIREDRAFT_121735), TRIREDRAFT_46816, TRIREDRAFT_47268, TRIREDRAFT_66832, TRIREDRAFT_76227, cel3a (TRIREDRAFT_76672), cel3c (TRIREDRAFT_82227).
* Glycine <=> L-Serine. 5,10-Methylenetetrahydrofolate + Glycine + H2O <=> Tetrahydrofolate + L-Serine (R00945, EC 2.1.2.1). Catalysed by glycine hydroxymethyltransferase: TRIREDRAFT_121686, TRIREDRAFT_65295.
* Prunasin => Mandelonitrile. Prunasin + H2O <=> Mandelonitrile + D-Glucose (R02558, EC 3.2.1.21). Catalysed by beta-glucosidase: TRIREDRAFT_104797, cel3b, TRIREDRAFT_46816, TRIREDRAFT_47268, TRIREDRAFT_66832, TRIREDRAFT_76227, cel3a, cel3c.
* Amygdalin => Prunasin. Prunasin + D-Glucose <=> Amygdalin + H2O (R02985, EC 3.2.1.21). Catalysed by beta-glucosidase: TRIREDRAFT_104797, cel3b, TRIREDRAFT_46816, TRIREDRAFT_47268, TRIREDRAFT_66832, TRIREDRAFT_76227, cel3a, cel3c.
* Lotaustralin => (2R)-2-Hydroxy-2-methylbutanenitrile. Lotaustralin + H2O <=> (2R)-2-Hydroxy-2-methylbutanenitrile + beta-D-Glucose (R10039, EC 3.2.1.21). Catalysed by beta-glucosidase: TRIREDRAFT_104797, cel3b, TRIREDRAFT_46816, TRIREDRAFT_47268, TRIREDRAFT_66832, TRIREDRAFT_76227, cel3a, cel3c.
* Linamarin => Acetone cyanohydrin. Linamarin + H2O <=> Acetone cyanohydrin + beta-D-Glucose (R10040, EC 3.2.1.21). Catalysed by beta-glucosidase: TRIREDRAFT_104797, cel3b, TRIREDRAFT_46816, TRIREDRAFT_47268, TRIREDRAFT_66832, TRIREDRAFT_76227, cel3a, cel3c.
